O-Antigen nucleotide sugar biosynthesis - Brucella suis bv. 3
KEGG pathway bsz00541
Organism: Brucella suis bv. 3 (Prokaryotes > Bacteria > Alphaproteobacteria > Brucella)
Projected from a reference pathway through KEGG orthologs, so not all of it need apply to this organism.
Class: Metabolism > Glycan biosynthesis and metabolism

[GDP-D-Rha4NFormyl biosynthesis, GDP-Man => GDP-D-Rha4N => GDP-D-Rha4NFormyl (module M01034, complete in this genome)]
1. GDP-mannose => GDP-4-dehydro-6-deoxy-D-mannose. GDP-mannose <=> GDP-4-dehydro-6-deoxy-D-mannose + H2O (R00888, EC 4.2.1.47). Catalysed by GDPmannose 4,6-dehydratase: gmd (DK67_1451), gmd (DK67_2426).
2. GDP-4-dehydro-6-deoxy-D-mannose => GDP-4-amino-4,6-dideoxy-alpha-D-mannose. GDP-4-amino-4,6-dideoxy-alpha-D-mannose + 2-Oxoglutarate <=> GDP-4-dehydro-6-deoxy-D-mannose + L-Glutamate (R10460, EC 2.6.1.102). Catalysed by perosamine synthetase: DK67_1450.
3. GDP-4-amino-4,6-dideoxy-alpha-D-mannose => GDP-N-formyl-alpha-D-perosamine. 10-Formyltetrahydrofolate + GDP-4-amino-4,6-dideoxy-alpha-D-mannose <=> Tetrahydrofolate + GDP-N-formyl-alpha-D-perosamine (R12790, EC 2.1.2.14). Catalysed by GDP-perosamine N-formyltransferase: DK67_1446.

[CMP-KDO biosynthesis, ribulose-5P => CMP-KDO (module M00063, partly present)]
1. D-Ribulose 5-phosphate <=> D-Arabinose 5-phosphate. D-Arabinose 5-phosphate <=> D-Ribulose 5-phosphate (R01530, EC 5.3.1.13). Catalysed by arabinose-5-phosphate isomerase: DK67_2105.
2. D-Arabinose 5-phosphate => 3-Deoxy-D-manno-octulosonate 8-phosphate. 3-Deoxy-D-manno-octulosonate 8-phosphate + Orthophosphate <=> Phosphoenolpyruvate + D-Arabinose 5-phosphate + H2O (R03254, EC 2.5.1.55). Catalysed by 2-dehydro-3-deoxyphosphooctonate aldolase (KDO 8-P synthase): kdsA (DK67_1154).
3. 3-Deoxy-D-manno-octulosonate 8-phosphate => 3-Deoxy-D-manno-octulosonate. Reaction R03350. No gene is listed for this step.
4. 3-Deoxy-D-manno-octulosonate => CMP-3-deoxy-D-manno-octulosonate. CTP + 3-Deoxy-D-manno-octulosonate <=> Diphosphate + CMP-3-deoxy-D-manno-octulosonate (R03351, EC 2.7.7.38). Catalysed by 3-deoxy-manno-octulosonate cytidylyltransferase (CMP-KDO synthetase): kdsB (DK67_152).

[Further reactions]
  UDP-glucose => UDP-glucuronate. UDP-glucose + H2O + 2 NAD+ <=> UDP-glucuronate + 2 NADH + 2 H+ (R00286, EC 1.1.1.22). Catalysed by UDPglucose 6-dehydrogenase: DK67_2541.
  N-Acetyl-D-mannosamine => N-Acetyl-D-mannosamine 6-phosphate. ATP + N-Acetyl-D-mannosamine <=> ADP + N-Acetyl-D-mannosamine 6-phosphate (R02705, EC 2.7.1.60). Catalysed by N-acetylmannosamine-6-phosphate 2-epimerase / N-acetylmannosamine kinase: DK67_2418.
  D-Glucose 1-phosphate <=> CDP-glucose. CTP + D-Glucose 1-phosphate <=> Diphosphate + CDP-glucose (R00956, EC 2.7.7.33). Catalysed by glucose-1-phosphate cytidylyltransferase: DK67_2448.
  UDP-2-acetamido-2-deoxy-alpha-D-ribo-hex-3-uluronate => UDP-2-acetamido-3-amino-2,3-dideoxy-alpha-D-glucuronate. UDP-2-acetamido-2-deoxy-alpha-D-ribo-hex-3-uluronate + L-Glutamate <=> UDP-2-acetamido-3-amino-2,3-dideoxy-alpha-D-glucuronate + 2-Oxoglutarate (R10141, EC 2.6.1.98). Catalysed by UDP-2-acetamido-2-deoxy-ribo-hexuluronate aminotransferase: DK67_726.
  dTDP-4-oxo-6-deoxy-D-glucose <=> dTDP-4-dehydro-beta-L-rhamnose (R06514, EC 5.1.3.13). Catalysed by dTDP-4-dehydrorhamnose 3,5-epimerase: rfbC (DK67_2445).
  GDP-4-dehydro-6-deoxy-D-mannose => GDP-L-fucose. GDP-L-fucose + NADP+ <=> GDP-4-dehydro-6-deoxy-D-mannose + NADPH + H+ (R05692, EC 1.1.1.271). Catalysed by GDP-L-fucose synthase: ger1 (DK67_2425).
  D-Mannose 1-phosphate <=> GDP-mannose. GTP + D-Mannose 1-phosphate <=> Diphosphate + GDP-mannose (R00885, EC 2.7.7.13). Catalysed by mannose-1-phosphate guanylyltransferase: DK67_1463; mannose-1-phosphate guanylyltransferase / mannose-6-phosphate isomerase: DK67_2354.
  D-Glucose 1-phosphate <=> UDP-glucose. UTP + D-Glucose 1-phosphate <=> Diphosphate + UDP-glucose (R00289, EC 2.7.7.9). Catalysed by UTP--glucose-1-phosphate uridylyltransferase: galU (DK67_2103).
  N-Acetyl-alpha-D-glucosamine 1-phosphate => UDP-N-acetyl-alpha-D-glucosamine. UTP + N-Acetyl-alpha-D-glucosamine 1-phosphate <=> Diphosphate + UDP-N-acetyl-alpha-D-glucosamine (R00416, EC 2.7.7.23). Catalysed by bifunctional UDP-N-acetylglucosamine pyrophosphorylase / glucosamine-1-phosphate N-acetyltransferase: glmU (DK67_2577).

[Modules complete in this genome]
  GDP-L-Fuc biosynthesis, GDP-Man => GDP-L-Fuc (M01016)
  GDP-D-Rha4NFormyl biosynthesis, GDP-Man => GDP-D-Rha4N => GDP-D-Rha4NFormyl (M01034)
  GDP-D-Rha4N biosynthesis, Fru-6P => GDP-D-Rha4N (M01006)
